SRR9205582.asm1 (Gibbons-Lab/2021_microbiome_course_data): Sterol Biosynthesis
Organism: an organism or community that the file does not name
4 reactions and 1 gene.
The model file names no subsystems; reactions are grouped by the subsystem or pathway that their identifiers have in BiGG, VMH, KEGG or MetaCyc, so a group may be only a fragment of its pathway.

1. Hydroxymethylglutaryl CoA reductase, EC 1.1.1.34
   CoA + R Mevalonate + 2 NADP+ <=> 2 H+ + Hydroxymethylglutaryl CoA + 2 NADPH  (cytosol)

2. Mevalonate kinase  atp, EC 2.7.1.36
   ATP + R Mevalonate => R 5 Phosphomevalonate + ADP + H+  (cytosol)
   Genes: k141_126_12

3. Phosphomevalonate kinase, EC 2.7.4.2
   R 5 Phosphomevalonate + ATP => R 5 Diphosphomevalonate + ADP  (cytosol)

4. Diphosphomevalonate decarboxylase, EC 4.1.1.33
   R 5 Diphosphomevalonate + ATP => ADP + CO2 + Isopentenyl diphosphate + Phosphate  (cytosol)